BiGGr 562_59170: Glycerophospholipid metabolism
Organism: Escherichia coli (genome 562.59170)
39 reactions and 11 genes.
The model file names no subsystems; reactions are grouped by the subsystem or pathway that their identifiers have in BiGG, VMH, KEGG or MetaCyc, so a group may be only a fragment of its pathway.

1. Glycerophosphodiester phosphodiesterase (Glycerophosphocholine) (GPDDA1), EC 3.1.4.2, 3.1.4.46
   choline alfoscerate + H2O -> choline + sn-glycerol 3-phosphate(2-) + hydron  (cytosol)
   Genes: PCLCEADO_03160

2. CDP-diacylglycerol synthetase (n-C16:0) (DASYN160), EC 2.7.7.41
   CTP(4-) + hydron + 1,2-dihexadecanoyl-sn-glycerol-3-phosphate(2-) -> CDP-dipalmitoyl-sn-glycerol(2-) + diphosphate(3-)  (cytosol)
   Genes: PCLCEADO_02019

3. CDP-Diacylglycerol pyrophostatase (n-C16:0) (CDAPPA160), EC 3.6.1.26
   CDP-dipalmitoyl-sn-glycerol(2-) + H2O -> cytidine 5'-monophosphate(2-) + 2 hydron + 1,2-dihexadecanoyl-sn-glycerol-3-phosphate(2-)  (cytosol)
   Genes: PCLCEADO_02669

4. aldose reductase (acetol) (ALR4x)
   hydroxyacetone + hydron + NADH(2-) -> (R)-propane-1,2-diol + NAD(1-)  (cytosol)
   Genes: PCLCEADO_02638

5. Phosphatidate phosphatase (n-C16:0) (PAPA160), EC 3.1.3.4
   H2O + 1,2-dihexadecanoyl-sn-glycerol-3-phosphate(2-) -> 1,2-dipalmitoyl-sn-glycerol + phosphate  (cytosol)
   Genes: PCLCEADO_00839

6. diacylglycerol kinase (n-C16:0) (DAGK160), EC 2.7.1.107
   1,2-dipalmitoyl-sn-glycerol + ATP(4-) -> ADP(3-) + hydron + 1,2-dihexadecanoyl-sn-glycerol-3-phosphate(2-)  (cytosol)
   Genes: PCLCEADO_02533

7. Glycerophosphodiester phosphodiesterase (Glycerophosphoinositol) (GPDDA5), EC 3.1.4.44
   1-(sn-glycero-3-O-phosphonato)-1D-myo-inositol + H2O -> sn-glycerol 3-phosphate(2-) + hydron + myo-inositol  (cytosol)
   Genes: PCLCEADO_03160

8. Glycerophosphodiester phosphodiesterase (Glycerophosphocholine) (GPDDA1pp), EC 3.1.4.2, 3.1.4.46
   choline alfoscerate + H2O -> choline + sn-glycerol 3-phosphate(2-) + hydron  (periplasm)
   Genes: PCLCEADO_04336

9. Glycerophosphodiester phosphodiesterase (Glycerophosphoinositol) (GPDDA5pp), EC 3.1.4.44
   1-(sn-glycero-3-O-phosphonato)-1D-myo-inositol + H2O -> sn-glycerol 3-phosphate(2-) + hydron + myo-inositol  (periplasm)
   Genes: PCLCEADO_04336

10. Glycerophosphodiester phosphodiesterase (Glycerophosphoserine) (GPDDA3pp), EC 3.1.4.46
   sn-glycero-3-phosphoserine(1-) + H2O -> sn-glycerol 3-phosphate(2-) + hydron + L-serine  (periplasm)
   Genes: PCLCEADO_04336

11. Glycerophosphodiester phosphodiesterase (Glycerophosphoglycerol) (GPDDA4), EC 3.1.4.46
   sn-glycero-3-phosphoglycerol(1-) + H2O -> sn-glycerol 3-phosphate(2-) + glycerol + hydron  (cytosol)
   Genes: PCLCEADO_03160

12. Lysophospholipase L2 (2-acylglycerophosphoethanolamine, n-C14:0) (LPLIPAL2E140)
   PE(0:0/14:0) + H2O -> glycerophosphatidylethanolamine + hydron + tetradecanoate  (cytosol)
   Genes: PCLCEADO_02764

13. Glycerophosphodiester phosphodiesterase (Glycerophosphoethanolamine) (GPDDA2), EC 3.1.4.2, 3.1.4.46
   glycerophosphatidylethanolamine + H2O -> ethanolaminium(1+) + sn-glycerol 3-phosphate(2-) + hydron  (cytosol)
   Genes: PCLCEADO_03160

14. Phospholipase A1 (phosphatidylethanolamine, n-C16:0) (periplasm) (PLIPA1E160pp), EC 3.1.1.32
   H2O + 1,2-dihexadecanoyl-sn-glycero-3-phosphoethanolamine zwitterion -> 2-hexadecanoyl-sn-glycero-3-phosphoethanolamine zwitterion + hydron + hexadecanoate  (periplasm)
   Genes: PCLCEADO_02768

15. Lysophospholipase L2 (2-acylglycerophosphoethanolamine, n-C18:0) (LPLIPAL2E180), EC 3.1.1.5
   2-octadecanoyl-sn-glycero-3-phosphoethanolamine + H2O -> glycerophosphatidylethanolamine + hydron + octadecanoate  (cytosol)
   Genes: PCLCEADO_02764

16. 2-acyl-glycerophospho-ethanolamine acyltransferase (n-C18:0) (2AGPEAT180), EC 2.3.1.40
   2-octadecanoyl-sn-glycero-3-phosphoethanolamine + ATP(4-) + octadecanoate -> adenosine 5'-monophosphate(2-) + 1,2-distearoylphosphatidylethanolamine zwitterion + diphosphate(3-)  (cytosol)
   Genes: PCLCEADO_03786

17. Phospholipase A1 (phosphatidylethanolamine, n-C18:0) (periplasm) (PLIPA1E180pp), EC 3.1.1.32
   H2O + 1,2-distearoylphosphatidylethanolamine zwitterion -> 2-octadecanoyl-sn-glycero-3-phosphoethanolamine + hydron + octadecanoate  (periplasm)
   Genes: PCLCEADO_02768

18. Phosphatidate phosphatase (periplasmic, n-C14:0) (PAPA140pp)
   H2O + 1,2-dimyrsitoylphosphatidate(2-) -> 1,2 ditetradecanoylglycerol + phosphate  (periplasm)
   Genes: PCLCEADO_00839

19. Phosphatidate phosphatase (periplasmic, n-C16:0) (PAPA160pp), EC 3.1.3.4
   H2O + 1,2-dihexadecanoyl-sn-glycerol-3-phosphate(2-) -> 1,2-dipalmitoyl-sn-glycerol + phosphate  (periplasm)
   Genes: PCLCEADO_00839

20. Glycerophosphodiester phosphodiesterase (Glycerophosphoserine) (GPDDA3), EC 3.1.4.46
   sn-glycero-3-phosphoserine(1-) + H2O -> sn-glycerol 3-phosphate(2-) + hydron + L-serine  (cytosol)
   Genes: PCLCEADO_03160

21. Lysophospholipase L1 (2-acylglycerophosphoglycerol, n-C18:0) (periplasm) (LPLIPAL1G180pp)
   1-octadecanoyl-sn-glycero-3-phospho-(1'-sn-glycerol)(1-) + H2O -> sn-glycero-3-phosphoglycerol(1-) + hydron + octadecanoate  (periplasm)
   Genes: PCLCEADO_01717

22. Glycerophosphodiester phosphodiesterase (Glycerophosphoglycerol) (GPDDA4pp), EC 3.1.4.46
   sn-glycero-3-phosphoglycerol(1-) + H2O -> sn-glycerol 3-phosphate(2-) + glycerol + hydron  (periplasm)
   Genes: PCLCEADO_04336

23. Lysophospholipase L1 (2-acylglycerophosphoglycerol, n-C16:0) (periplasm) (LPLIPAL1G160pp)
   1-hexadecanoyl-sn-glycero-3-phospho-(1'-sn-glycerol)(1-) + H2O -> sn-glycero-3-phosphoglycerol(1-) + hydron + hexadecanoate  (periplasm)
   Genes: PCLCEADO_01717

24. Phospholipase A2 (phosphatidylethanolamine, n-C16:0) (periplasm) (PLIPA2E160pp)
   H2O + 1,2-dihexadecanoyl-sn-glycero-3-phosphoethanolamine zwitterion -> 1-hexadecanoyl-sn-glycero-3-phosphoethanolamine zwitterion + hydron + hexadecanoate  (periplasm)
   Genes: PCLCEADO_02768

25. Lysophospholipase L1 (2-acylglycerophosphoethanolamine, n-C16:0) (periplasm) (LPLIPAL1E160pp)
   1-hexadecanoyl-sn-glycero-3-phosphoethanolamine zwitterion + H2O -> glycerophosphatidylethanolamine + hydron + hexadecanoate  (periplasm)
   Genes: PCLCEADO_01717

26. Glycerophosphodiester phosphodiesterase (Glycerophosphoethanolamine) (GPDDA2pp), EC 3.1.4.2, 3.1.4.46
   glycerophosphatidylethanolamine + H2O -> ethanolaminium(1+) + sn-glycerol 3-phosphate(2-) + hydron  (periplasm)
   Genes: PCLCEADO_04336

27. Lysophospholipase L1 (2-acylglycerophosphotidate, n-C18:0) (periplasm) (LPLIPAL1A180pp), EC 3.1.1.5
   1-stearoyl-sn-glycero-3-phosphate(2-) + H2O -> sn-glycerol 3-phosphate(2-) + hydron + octadecanoate  (periplasm)
   Genes: PCLCEADO_01717

28. Lysophospholipase L1 (2-acylglycerophosphoethanolamine, n-C14:0) (periplasm) (LPLIPAL1E140pp)
   1-myristoyl-sn-glycero-3-phosphoethanolamine zwitterion + H2O -> glycerophosphatidylethanolamine + hydron + tetradecanoate  (periplasm)
   Genes: PCLCEADO_01717

29. Lysophospholipase L1 (2-acylglycerophosphoglycerol, n-C14:0) (periplasm) (LPLIPAL1G140pp)
   1-tetradecanoyl-sn-glycero-3-phospho-(1'-sn-glycerol)(1-) + H2O -> sn-glycero-3-phosphoglycerol(1-) + hydron + tetradecanoate  (periplasm)
   Genes: PCLCEADO_01717

30. Lysophospholipase L2 (2-acylglycerophosphoethanolamine, n-C16:0) (LPLIPAL2E160), EC 3.1.1.5
   2-hexadecanoyl-sn-glycero-3-phosphoethanolamine zwitterion + H2O -> glycerophosphatidylethanolamine + hydron + hexadecanoate  (cytosol)
   Genes: PCLCEADO_02764

31. 2-acyl-glycerophospho-ethanolamine acyltransferase (n-C16:0) (2AGPEAT160), EC 2.3.1.40
   2-hexadecanoyl-sn-glycero-3-phosphoethanolamine zwitterion + ATP(4-) + hexadecanoate -> adenosine 5'-monophosphate(2-) + 1,2-dihexadecanoyl-sn-glycero-3-phosphoethanolamine zwitterion + diphosphate(3-)  (cytosol)
   Genes: PCLCEADO_03786

32. Phospholipase A2 (phosphatidate, n-C16:0) (periplasm) (PLIPA2A160pp), EC 3.1.1.4
   H2O + 1,2-dihexadecanoyl-sn-glycerol-3-phosphate(2-) -> 1-palmitoyl-sn-glycerol 3-phosphate(2-) + hydron + hexadecanoate  (periplasm)
   Genes: PCLCEADO_02768

33. Lysophospholipase L1 (2-acylglycerophosphotidate, n-C16:0) (periplasm) (LPLIPAL1A160pp), EC 3.1.1.5
   1-palmitoyl-sn-glycerol 3-phosphate(2-) + H2O -> sn-glycerol 3-phosphate(2-) + hydron + hexadecanoate  (periplasm)
   Genes: PCLCEADO_01717

34. Lysophospholipase L1 (2-acylglycerophosphotidate, n-C12:0) (periplasm) (LPLIPAL1A120pp), EC 3.1.1.5
   1-lauroyl-sn-glycerol 3-phosphate(2-) + H2O -> dodecanoate + sn-glycerol 3-phosphate(2-) + hydron  (periplasm)
   Genes: PCLCEADO_01717

35. Lysophospholipase L1 (2-acylglycerophosphoethanolamine, n-C12:0) (periplasm) (LPLIPAL1E120pp)
   PE(12:0/0:0) + H2O -> dodecanoate + glycerophosphatidylethanolamine + hydron  (periplasm)
   Genes: PCLCEADO_01717

36. Phospholipase A2 (phosphatidylethanolamine, n-C18:0) (periplasm) (PLIPA2E180pp)
   H2O + 1,2-distearoylphosphatidylethanolamine zwitterion -> 1-stearoyl-sn-glycero-3-phosphoethanolamine + hydron + octadecanoate  (periplasm)
   Genes: PCLCEADO_02768

37. Lysophospholipase L1 (2-acylglycerophosphoethanolamine, n-C18:0) (periplasm) (LPLIPAL1E180pp)
   1-stearoyl-sn-glycero-3-phosphoethanolamine + H2O -> glycerophosphatidylethanolamine + hydron + octadecanoate  (periplasm)
   Genes: PCLCEADO_01717

38. diacylglycerol kinase (n-C14:0) (DAGK140)
   1,2 ditetradecanoylglycerol + ATP(4-) -> ADP(3-) + hydron + 1,2-dimyrsitoylphosphatidate(2-)  (cytosol)
   Genes: PCLCEADO_02533

39. Phosphatidate phosphatase (n-C14:0) (PAPA140)
   H2O + 1,2-dimyrsitoylphosphatidate(2-) -> 1,2 ditetradecanoylglycerol + phosphate  (cytosol)
   Genes: PCLCEADO_00839

Genes: PCLCEADO_03160, PCLCEADO_04336, PCLCEADO_02764, PCLCEADO_02768, PCLCEADO_03786, PCLCEADO_02019, PCLCEADO_00839, PCLCEADO_02669, PCLCEADO_02638, PCLCEADO_01717, PCLCEADO_02533